SRR9275538.asm1 (Gibbons-Lab/2021_microbiome_course_data): Tyrosine, Tryptophan, and Phenylalanine Metabolism
Organism: an organism or community that the file does not name
21 reactions and 23 genes.
The model file names no subsystems; reactions are grouped by the subsystem or pathway that their identifiers have in BiGG, VMH, KEGG or MetaCyc, so a group may be only a fragment of its pathway.

reaction | equation | compartment | EC | gene rule | PMID
3-deoxy-D-arabino-heptulosonate 7-phosphate synthetase | D-Erythrose 4-phosphate + H2O + Phosphoenolpyruvate → 2-Dehydro-3-deoxy-D-arabino-heptonate 7-phosphate + Phosphate | cytosol | 2.5.1.54 | k141_87_20 or k141_87_21 | -
3-dehydroquinate synthase | 2-Dehydro-3-deoxy-D-arabino-heptonate 7-phosphate → 3-Dehydroquinate + Phosphate | cytosol | 4.2.3.4 | k141_26_57 | -
3-dehydroquinate dehydratase, irreversible | 3-Dehydroquinate → 3-Dehydroshikimate + H2O | cytosol | 4.2.1.10 | k141_12_42 or k141_26_57 or k141_26_58 | -
Shikimate dehydrogenase | 3-Dehydroshikimate + H+ + NADPH ⇌ NADP+ + Shikimate | cytosol | 1.1.1.25, 1.1.1.282 | k141_26_57 or k141_71_51 | -
Shikimate kinase | ATP + Shikimate → ADP + H+ + Shikimate 5-phosphate | cytosol | 2.7.1.71 | k141_26_57 | -
3-phosphoshikimate 1-carboxyvinyltransferase | Phosphoenolpyruvate + Shikimate 5-phosphate ⇌ 5-O-(1-Carboxyvinyl)-3-phosphoshikimate + Phosphate | cytosol | 2.5.1.19 | k141_26_57 or k141_70_8 | -
Chorismate synthase | 5-O-(1-Carboxyvinyl)-3-phosphoshikimate → Chorismate + Phosphate | cytosol | 4.2.3.5 | k141_26_56 | -
Anthranilate synthase | Chorismate + L-Glutamine → Anthranilate + L-Glutamate + H+ + Pyruvate | cytosol | 4.1.3.27 | k141_38_15 or k141_71_35 or (k141_38_15 and k141_71_35) or (k141_71_35 and k141_78_20) | -
Anthranilate phosphoribosyltransferase | Anthranilate + 5-Phospho-alpha-D-ribose 1-diphosphate → Diphosphate + N-(5-Phospho-D-ribosyl)anthranilate | cytosol | 2.4.2.18 | k141_38_15 or k141_71_35 or k141_78_20 | -
Phosphoribosylanthranilate isomerase (irreversible) | N-(5-Phospho-D-ribosyl)anthranilate → 1-(2-Carboxyphenylamino)-1-deoxy-D-ribulose 5-phosphate | cytosol | 5.3.1.24 | k141_35_9 | -
Indole-3-glycerol-phosphate synthase | 1-(2-Carboxyphenylamino)-1-deoxy-D-ribulose 5-phosphate + H+ → C'-(3-Indolyl)-glycerol 3-phosphate + CO2 + H2O | cytosol | 4.1.1.48 | k141_38_15 or k141_71_104 | -
Tryptophan synthase (indoleglycerol phosphate) | C'-(3-Indolyl)-glycerol 3-phosphate + L-Serine → Glyceraldehyde 3-phosphate + H2O + L-Tryptophan | cytosol | 4.2.1.20 | k141_71_103 or k141_71_104 or (k141_71_103 and k141_71_104) | -
Tryptophan synthase (indoleglycerol phosphate) | C'-(3-Indolyl)-glycerol 3-phosphate → Glyceraldehyde 3-phosphate + Indole | cytosol | 4.1.2.8, 4.2.1.20 | k141_71_103 or k141_71_104 or (k141_71_103 and k141_71_104) | -
Tryptophan synthase (indole) | Indole + L-Serine → H2O + L-Tryptophan | cytosol | 4.2.1.122, 4.2.1.20 | k141_71_104 or (k141_71_103 and k141_71_104) | -
Phenylalanine transaminase | 2-Oxoglutarate + L-Phenylalanine ⇌ L-Glutamate + Phenylpyruvate | cytosol | 2.6.1.1, 2.6.1.5, 2.6.1.57, 2.6.1.9 | k141_12_5 or k141_34_1 or k141_60_45 or k141_71_59 or k141_77_17 or k141_84_167 | -
Tyrosine transaminase | 2-Oxoglutarate + L-Tyrosine ⇌ 3-(4-Hydroxyphenyl)pyruvate + L-Glutamate | cytosol | 2.6.1.1, 2.6.1.5, 2.6.1.57, 2.6.1.9 | k141_12_5 or k141_34_1 or k141_60_45 or k141_71_59 or k141_77_17 | -
Tyrosine transaminase  irreversible | 3-(4-Hydroxyphenyl)pyruvate + L-Glutamate → 2-Oxoglutarate + L-Tyrosine | cytosol | 2.6.1.1, 2.6.1.5, 2.6.1.57, 2.6.1.9 | k141_12_5 or k141_84_167 | -
Chorismate mutase | Chorismate → Prephenate | cytosol | 5.4.99.5 | k141_14_106 | -
Prephenate dehydrogenase | NAD+ + Prephenate → 3-(4-Hydroxyphenyl)pyruvate + CO2 + NADH | cytosol | 1.3.1.12 | k141_14_106 or k141_78_59 | -
Prephenate dehydratase | H+ + Prephenate → CO2 + H2O + Phenylpyruvate | cytosol | 4.2.1.51, 4.2.1.91 | k141_78_60 | -
Indole 3 pyruvate decarboxylase | H+ + Indolepyruvate ⇌ CO2 + Indole 3 acetaldehyde | cytosol | 4.1.1.43, 4.1.1.74 | - | -

Genes: k141_38_15, k141_71_35, k141_78_20, k141_14_106, k141_26_56, k141_87_20, k141_87_21, k141_26_57, k141_12_42, k141_26_58, k141_71_104, k141_12_5, k141_34_1, k141_60_45, k141_71_59, k141_77_17, k141_84_167, k141_78_59, k141_78_60, k141_35_9, k141_70_8, k141_71_51, k141_71_103